One subsystem of KBase model GCF_000227705.2, a genome-scale metabolic model of Thermobacillus composti KWC4: 19 reactions and 18 genes.
The model file names no subsystems; reactions are grouped by the subsystem or pathway that their identifiers have in BiGG, VMH, KEGG or MetaCyc, so a group may be only a fragment of its pathway.

1. ATP:shikimate 3-phosphotransferase, EC 2.7.1.71
   ATP + Shikimate <=> ADP + H+ + 3-phosphoshikimate  (cytosol)
   Genes: THECO_RS10885

2. Phosphoenolpyruvate:3-phosphoshikimate 5-O-(1-carboxyvinyl)-transferase, EC 2.5.1.19
   Phosphoenolpyruvate + 3-phosphoshikimate <=> Phosphate + 5-O--1-Carboxyvinyl-3-phosphoshikimate  (cytosol)
   Genes: THECO_RS20225

3. 5-O-(1-Carboxyvinyl)-3-phosphoshikimate phosphate-lyase (chorismate-forming), EC 4.2.3.5
   5-O--1-Carboxyvinyl-3-phosphoshikimate => Phosphate + Chorismate  (cytosol)
   Genes: THECO_RS09040

4. Chorismate pyruvate-lyase (amino-accepting), EC 4.1.3.27
   L-Glutamine + Chorismate => Pyruvate + L-Glutamate + H+ + Anthranilate  (cytosol)
   Genes: THECO_RS09025 and THECO_RS17825

5. N-(5-Phospho-D-ribosyl)anthranilate:pyrophosphate phosphoribosyl-transferase, EC 2.4.2.18
   Anthranilate + PRPP => PPi + H+ + N-5-phosphoribosyl-anthranilate  (cytosol)
   Genes: THECO_RS09020

6. N-(5-Phospho-beta-D-ribosyl)anthranilate ketol-isomerase, EC 5.3.1.24
   N-5-phosphoribosyl-anthranilate <=> 1-(2-carboxyphenylamino)-1-deoxyribulose 5-phosphate  (cytosol)
   Genes: THECO_RS09010

7. 1-(2-Carboxyphenylamino)-1-deoxy-D-ribulose-5-phosphate carboxy-lyase(cyclizing), EC 4.1.1.48
   H+ + 1-(2-carboxyphenylamino)-1-deoxyribulose 5-phosphate => H2O + CO2 + Indoleglycerol phosphate  (cytosol)
   Genes: THECO_RS09015

8. (1S,2R)-1-C-(indol-3-yl)glycerol 3-phosphate D-glyceraldehyde-3-phosphate-lyase, EC 4.1.2.8, 4.2.1.20
   Indoleglycerol phosphate <=> Glyceraldehyde3-phosphate + indol  (cytosol)
   Genes: THECO_RS09000 and THECO_RS09005

9. L-serine hydro-lyase (adding indole; L-tryptophan-forming), EC 4.2.1.122, 4.2.1.20
   L-Serine + indol => H2O + L-Tryptophan  (cytosol)
   Genes: THECO_RS09000 and THECO_RS09005

10. Chorismate pyruvatemutase, EC 5.4.99.5
   Chorismate => Prephenate  (cytosol)
   Genes: THECO_RS09030

11. Prephenate:NAD+ oxidoreductase(decarboxylating), EC 1.3.1.12
   NAD + Prephenate => NADH + CO2 + p-hydroxyphenylpyruvate  (cytosol)
   Genes: THECO_RS08990

12. Prephenate:NADP+ oxidoreductase(decarboxylating), EC 1.3.1.13
   NADP + Prephenate => NADPH + CO2 + p-hydroxyphenylpyruvate  (cytosol)
   Genes: THECO_RS08990

13. prephenate hydro-lyase (decarboxylating; phenylpyruvate-forming), EC 4.2.1.51, 4.2.1.91
   H+ + Prephenate => H2O + CO2 + Phenylpyruvate  (cytosol)
   Genes: THECO_RS12310

14. L-arogenate:2-oxoglutarate aminotransferase, EC 2.6.1.57, 2.6.1.78
   Oxaloacetate + Pretyrosine <=> L-Aspartate + Prephenate  (cytosol)
   Genes: THECO_RS08995

15. chorismate pyruvate-lyase (amino-accepting; anthranilate-forming), EC 4.1.3.27
   NH3 + Chorismate => H2O + Pyruvate + H+ + Anthranilate  (cytosol)
   Genes: THECO_RS09025 and THECO_RS17825

16. Shikimate:NADP+ 3-oxidoreductase, EC 1.1.1.25, 1.1.1.282
   NADP + Shikimate <=> NADPH + H+ + 3-Dehydroshikimate  (cytosol)
   Genes: THECO_RS11830

17. Phosphoenolpyruvate:D-erythrose-4-phosphate C-(1-carboxyvinyl)transferase (phosphate hydrolysing, 2-carboxy-2-oxoethyl-forming), EC 2.5.1.54, 4.1.2.15
   H2O + Phosphoenolpyruvate + D-Erythrose4-phosphate => Phosphate + DAHP  (cytosol)
   Genes: THECO_RS13100

18. 2-Dehydro-3-deoxy-D-arabino-heptonate 7-phosphate phosphate-lyase (cyclyzing), EC 4.2.3.4
   DAHP => Phosphate + 5-Dehydroquinate  (cytosol)
   Genes: THECO_RS09035

19. 3-Dehydroquinate hydro-lyase, EC 4.2.1.10
   5-Dehydroquinate => H2O + 3-Dehydroshikimate  (cytosol)
   Genes: THECO_RS09705

Genes: THECO_RS09000, THECO_RS09005, THECO_RS10885, THECO_RS08990, THECO_RS09035, THECO_RS09025, THECO_RS17825, THECO_RS09030, THECO_RS11830, THECO_RS12310, THECO_RS09040, THECO_RS08995, THECO_RS09010, THECO_RS09020, THECO_RS20225, THECO_RS09705, THECO_RS13100, THECO_RS09015

Subsystem: Phenylalanine, tyrosine and tryptophan biosynthesis